Carbon metabolism - Puccinia graminis
KEGG pathway pgr01200
Organism: Puccinia graminis (Eukaryotes > Fungi > Basidiomycetes > Pucciniomycetes)
Projected from a reference pathway through KEGG orthologs, so not all of it need apply to this organism.
Class: Pathway map

Carbon metabolism is the most basic aspect of life. This map presents an overall view of central carbon metabolism, where the number of carbons is shown for each compound denoted by a circle, excluding a cofactor (CoA, CoM, THF, or THMPT) that is replaced by an asterisk. The map contains carbon utilization pathways of glycolysis (map00010), pentose phosphate pathway (map00030), and citrate cycle (map00020), and six known carbon fixation pathways (map00710 and map00720) as well as some pathways of methane metabolism (map00680). The six carbon fixation pathways are: (1) reductive pentose phosphate cycle (Calvin cycle) in plants and cyanobacteria that perform oxygenic photosynthesis, (2) reductive citrate cycle in photosynthetic green sulfur bacteria and some chemolithoautotrophs, (3) 3-hydroxypropionate bi-cycle in photosynthetic green nonsulfur bacteria, two variants of 4-hydroxybutyrate pathways in Crenarchaeota called (4) hydroxypropionate-hydroxybutyrate cycle and (5) dicarboxylate-hydroxybutyrate cycle, and (6) reductive acetyl-CoA pathway in methanogenic bacteria.

## Glycolysis (Embden-Meyerhof pathway), glucose => pyruvate (module M00001, complete in this genome)
1) alpha-D-Glucose => alpha-D-Glucose 6-phosphate. ATP + alpha-D-Glucose <=> ADP + alpha-D-Glucose 6-phosphate (R01786, EC 2.7.1.1). Catalysed by hexokinase: PGTG_17913, PGTG_18333, PGTG_20026, PGTG_21618, PGTG_21621.
2) alpha-D-Glucose 6-phosphate <=> D-Fructose 6-phosphate (R13199, EC 5.3.1.9). Catalysed by glucose-6-phosphate isomerase: PGTG_07534.
3) D-Fructose 6-phosphate => D-Fructose 1,6-bisphosphate. ATP + D-Fructose 6-phosphate <=> ADP + D-Fructose 1,6-bisphosphate (R00756, EC 2.7.1.11). Catalysed by 6-phosphofructokinase 1: PGTG_05736.
4) D-Fructose 1,6-bisphosphate <=> Glycerone phosphate + D-Glyceraldehyde 3-phosphate (R01068, EC 4.1.2.13). Catalysed by fructose-bisphosphate aldolase, class II: PGTG_01136.
5) Glycerone phosphate <=> D-Glyceraldehyde 3-phosphate. D-Glyceraldehyde 3-phosphate <=> Glycerone phosphate (R01015, EC 5.3.1.1). Catalysed by triosephosphate isomerase (TIM): PGTG_00038.
6) D-Glyceraldehyde 3-phosphate <=> 3-Phospho-D-glyceroyl phosphate. D-Glyceraldehyde 3-phosphate + Orthophosphate + NAD+ <=> 3-Phospho-D-glyceroyl phosphate + NADH + H+ (R01061, EC 1.2.1.12). Catalysed by glyceraldehyde 3-phosphate dehydrogenase (phosphorylating): PGTG_04956.
7) 3-Phospho-D-glyceroyl phosphate <=> 3-Phospho-D-glycerate. ATP + 3-Phospho-D-glycerate <=> ADP + 3-Phospho-D-glyceroyl phosphate (R01512, EC 2.7.2.3). Catalysed by phosphoglycerate kinase: PGTG_17029.
8) 3-Phospho-D-glycerate <=> 2-Phospho-D-glycerate. 2-Phospho-D-glycerate <=> 3-Phospho-D-glycerate (R01518, EC 5.4.2.11). Catalysed by 2,3-bisphosphoglycerate-dependent phosphoglycerate mutase: PGTG_07222, PGTG_09005, PGTG_13894.
9) 2-Phospho-D-glycerate <=> Phosphoenolpyruvate. 2-Phospho-D-glycerate <=> Phosphoenolpyruvate + H2O (R00658, EC 4.2.1.11). Catalysed by enolase 1/2/3: PGTG_14903.
10) Phosphoenolpyruvate => Pyruvate. ATP + Pyruvate <=> ADP + Phosphoenolpyruvate (R00200, EC 2.7.1.40). Catalysed by pyruvate kinase: PGTG_16473.

## Pentose phosphate pathway, oxidative phase, glucose-6P => ribulose-5P (module M00006, complete in this genome)
1) beta-D-Glucose 6-phosphate => D-Glucono-1,5-lactone 6-phosphate. beta-D-Glucose 6-phosphate + NADP+ <=> D-Glucono-1,5-lactone 6-phosphate + NADPH + H+ (R02736, EC 1.1.1.363, 1.1.1.49). Catalysed by glucose-6-phosphate 1-dehydrogenase: PGTG_06079. Alternatively: beta-D-Glucose 6-phosphate + NAD+ <=> D-Glucono-1,5-lactone 6-phosphate + NADH + H+ (R10907, EC 1.1.1.363). Catalysed by glucose-6-phosphate 1-dehydrogenase: PGTG_06079.
2) D-Glucono-1,5-lactone 6-phosphate => 6-Phospho-D-gluconate. D-Glucono-1,5-lactone 6-phosphate + H2O <=> 6-Phospho-D-gluconate (R02035, EC 3.1.1.31). Catalysed by 6-phosphogluconolactonase: PGTG_14062.
3) 6-Phospho-D-gluconate => D-Ribulose 5-phosphate. 6-Phospho-D-gluconate + NADP+ <=> D-Ribulose 5-phosphate + CO2 + NADPH + H+ (R01528, EC 1.1.1.44). Catalysed by 6-phosphogluconate dehydrogenase: PGTG_08717. Alternatively: 6-Phospho-D-gluconate + NAD+ <=> D-Ribulose 5-phosphate + CO2 + NADH + H+ (R10221, EC 1.1.1.343). Catalysed by 6-phosphogluconate dehydrogenase: PGTG_08717.

## Glyoxylate cycle (module M00012, complete in this genome)
1) Acetyl-CoA + Oxaloacetate <=> Citrate. Citrate + CoA <=> Acetyl-CoA + H2O + Oxaloacetate (R00351, EC 2.3.3.1). Catalysed by citrate synthase: PGTG_10468.
2) Citrate => cis-Aconitate. Citrate <=> cis-Aconitate + H2O (R01325, EC 4.2.1.3). Catalysed by aconitate hydratase: PGTG_18319.
3) cis-Aconitate => Isocitrate. Isocitrate <=> cis-Aconitate + H2O (R01900, EC 4.2.1.3). Catalysed by aconitate hydratase: PGTG_18319.
4) Isocitrate => Glyoxylate. Isocitrate <=> Succinate + Glyoxylate (R00479, EC 4.1.3.1). Catalysed by isocitrate/methylisocitrate lyase: PGTG_03604, PGTG_05379.
5) Acetyl-CoA + Glyoxylate <=> (S)-Malate. (S)-Malate + CoA <=> Acetyl-CoA + H2O + Glyoxylate (R00472, EC 2.3.3.9). Catalysed by malate synthase: PGTG_21541.
6) (S)-Malate <=> Oxaloacetate. (S)-Malate + NAD+ <=> Oxaloacetate + NADH + H+ (R00342, EC 1.1.1.37). Catalysed by malate dehydrogenase: PGTG_04865, PGTG_17218.

## Glycine cleavage system (module M00621, complete in this genome)
1) Glycine + Lipoylprotein <=> [Protein]-S8-aminomethyldihydrolipoyllysine + CO2 (R03425, EC 1.4.4.2). Catalysed by glycine cleavage system P protein (glycine dehydrogenase): PGTG_02587.
2) [Protein]-S8-aminomethyldihydrolipoyllysine + Tetrahydrofolate <=> Dihydrolipoylprotein + 5,10-Methylenetetrahydrofolate + Ammonia (R04125, EC 2.1.2.10). Catalysed by glycine cleavage system T protein (aminomethyltransferase): PGTG_00028.
3) Dihydrolipoylprotein => Lipoylprotein. Dihydrolipoylprotein + NAD+ <=> Lipoylprotein + NADH + H+ (R03815, EC 1.8.1.4). Catalysed by dihydrolipoyl dehydrogenase: PGTG_07188.
4) From the substrate of step 2: Glycine + Tetrahydrofolate => Ammonia + 5,10-Methylenetetrahydrofolate. Glycine + Tetrahydrofolate + NAD+ <=> 5,10-Methylenetetrahydrofolate + Ammonia + CO2 + NADH + H+ (R01221, EC 1.4.1.27). Catalysed by glycine cleavage system P protein (glycine dehydrogenase): PGTG_02587; dihydrolipoyl dehydrogenase: PGTG_07188; glycine cleavage system T protein (aminomethyltransferase): PGTG_00028; glycine cleavage system H protein: PGTG_01148.

## Citrate cycle, first carbon oxidation, oxaloacetate => 2-oxoglutarate (module M00010, complete in this genome)
1) Oxaloacetate + Acetyl-CoA <=> Citrate. Reaction R00351 (PGTG_10468), as in step 1 of module M00012.
2) Citrate => Isocitrate. Reaction R01325 (PGTG_18319), as in step 2 of module M00012. Then: Reaction R01900 (PGTG_18319), as in step 3 of module M00012. Alternatively: Citrate <=> Isocitrate (R01324, EC 4.2.1.3). Catalysed by aconitate hydratase: PGTG_18319.
3) Isocitrate <=> 2-Oxoglutarate. Isocitrate + NAD+ <=> 2-Oxoglutarate + CO2 + NADH + H+ (R00709, EC 1.1.1.41). Catalysed by isocitrate dehydrogenase (NAD+): PGTG_01926.

## Pentose phosphate pathway (Pentose phosphate cycle) (module M00004, partly present)
1) beta-D-Glucose 6-phosphate => D-Glucono-1,5-lactone 6-phosphate. Reaction R02736 (PGTG_06079), as in step 1 of module M00006. Alternatively: Reaction R10907 (PGTG_06079), as in step 1 of module M00006.
2) D-Glucono-1,5-lactone 6-phosphate => 6-Phospho-D-gluconate. Reaction R02035 (PGTG_14062), as in step 2 of module M00006.
3) 6-Phospho-D-gluconate => D-Ribulose 5-phosphate. Reaction R01528 (PGTG_08717), as in step 3 of module M00006. Alternatively: Reaction R10221 (PGTG_08717), as in step 3 of module M00006.
4) D-Ribulose 5-phosphate <=> D-Xylulose 5-phosphate (R01529, EC 5.1.3.1). Catalysed by ribulose-phosphate 3-epimerase: PGTG_15408.
5) From the product of step 3: D-Ribulose 5-phosphate <=> D-Ribose 5-phosphate. D-Ribose 5-phosphate <=> D-Ribulose 5-phosphate (R01056, EC 5.3.1.6). Catalysed by ribose 5-phosphate isomerase A: PGTG_09493.
6) D-Ribose 5-phosphate + D-Xylulose 5-phosphate <=> Sedoheptulose 7-phosphate + D-Glyceraldehyde 3-phosphate. Reaction R01641. No gene is listed for this step.
7) Sedoheptulose 7-phosphate + D-Glyceraldehyde 3-phosphate <=> D-Erythrose 4-phosphate + D-Fructose 6-phosphate (R08575, EC 2.2.1.2). Catalysed by transaldolase: PGTG_01669.
8) D-Erythrose 4-phosphate + D-Xylulose 5-phosphate <=> D-Fructose 6-phosphate + D-Glyceraldehyde 3-phosphate. Reaction R01067. No gene is listed for this step.
9) D-Fructose 6-phosphate <=> alpha-D-Glucose 6-phosphate. Reaction R13199 (PGTG_07534), as in step 2 of module M00001.
10) alpha-D-Glucose 6-phosphate <=> beta-D-Glucose 6-phosphate (R02739, EC 5.3.1.9). Catalysed by glucose-6-phosphate isomerase: PGTG_07534.

## Reductive pentose phosphate cycle (Calvin cycle) (module M00165, partly present)
1) CO2 + D-Ribulose 1,5-bisphosphate => 3-Phospho-D-glycerate. Reaction R00024. No gene is listed for this step.
2) 3-Phospho-D-glycerate <=> 3-Phospho-D-glyceroyl phosphate. Reaction R01512 (PGTG_17029), as in step 7 of module M00001.
3) 3-Phospho-D-glyceroyl phosphate <=> D-Glyceraldehyde 3-phosphate. Reaction R01061 (PGTG_04956), as in step 6 of module M00001.
4) D-Glyceraldehyde 3-phosphate <=> Glycerone phosphate. Reaction R01015 (PGTG_00038), as in step 5 of module M00001.
5) D-Glyceraldehyde 3-phosphate + Glycerone phosphate <=> D-Fructose 1,6-bisphosphate. Reaction R01068 (PGTG_01136), as in step 4 of module M00001.
6) D-Fructose 1,6-bisphosphate => D-Fructose 6-phosphate. D-Fructose 1,6-bisphosphate + H2O <=> D-Fructose 6-phosphate + Orthophosphate (R00762, EC 3.1.3.11). Catalysed by fructose-1,6-bisphosphatase I: PGTG_04973.
7) D-Fructose 6-phosphate + D-Glyceraldehyde 3-phosphate <=> D-Erythrose 4-phosphate + D-Xylulose 5-phosphate. Reaction R01067. No gene is listed for this step.
8) D-Erythrose 4-phosphate + Glycerone phosphate => Sedoheptulose 1,7-bisphosphate. Sedoheptulose 1,7-bisphosphate <=> Glycerone phosphate + D-Erythrose 4-phosphate (R01829, EC 4.1.2.13). Catalysed by fructose-bisphosphate aldolase, class II: PGTG_01136.
9) From the product of step 7: D-Erythrose 4-phosphate + D-Fructose 6-phosphate <=> Sedoheptulose 7-phosphate + D-Glyceraldehyde 3-phosphate. Reaction R08575 (PGTG_01669), as in step 7 of module M00004.
10) From the product of step 8: Sedoheptulose 1,7-bisphosphate => Sedoheptulose 7-phosphate. Reaction R01845. No gene is listed for this step.
11) Sedoheptulose 7-phosphate + D-Glyceraldehyde 3-phosphate <=> D-Ribose 5-phosphate + D-Xylulose 5-phosphate. Reaction R01641. No gene is listed for this step.
12) D-Ribose 5-phosphate <=> D-Ribulose 5-phosphate. Reaction R01056 (PGTG_09493), as in step 5 of module M00004.
13) From the product of step 11: D-Xylulose 5-phosphate <=> D-Ribulose 5-phosphate. Reaction R01529 (PGTG_15408), as in step 4 of module M00004.
14) D-Ribulose 5-phosphate => D-Ribulose 1,5-bisphosphate. Reaction R01523. No gene is listed for this step.

## Citrate cycle (TCA cycle, Krebs cycle) (module M00009, partly present)
1) Acetyl-CoA + Oxaloacetate <=> Citrate. Reaction R00351 (PGTG_10468), as in step 1 of module M00012.
2) Citrate => Isocitrate. Reaction R01325 (PGTG_18319), as in step 2 of module M00012. Then: Reaction R01900 (PGTG_18319), as in step 3 of module M00012. Alternatively: Reaction R01324 (PGTG_18319), as in step 2 of module M00010.
3) Isocitrate <=> 2-Oxoglutarate. Reaction R00709 (PGTG_01926), as in step 3 of module M00010.
4) 2-Oxoglutarate + Enzyme N6-(lipoyl)lysine => [Dihydrolipoyllysine-residue succinyltransferase] S-succinyldihydrolipoyllysine. 2-Oxoglutarate + Thiamin diphosphate <=> 3-Carboxy-1-hydroxypropyl-ThPP + CO2 (R00621, EC 1.2.4.2). Catalysed by 2-oxoglutarate dehydrogenase E1 component: PGTG_02140. Then: 3-Carboxy-1-hydroxypropyl-ThPP + Enzyme N6-(lipoyl)lysine <=> [Dihydrolipoyllysine-residue succinyltransferase] S-succinyldihydrolipoyllysine + Thiamin diphosphate (R03316, EC 1.2.4.2). Catalysed by 2-oxoglutarate dehydrogenase E1 component: PGTG_02140. Alternatively: 2-Oxoglutarate + Enzyme N6-(lipoyl)lysine <=> [Dihydrolipoyllysine-residue succinyltransferase] S-succinyldihydrolipoyllysine + CO2 (R01700, EC 1.2.4.2). Catalysed by 2-oxoglutarate dehydrogenase E1 component: PGTG_02140.
5) [Dihydrolipoyllysine-residue succinyltransferase] S-succinyldihydrolipoyllysine => Succinyl-CoA + Enzyme N6-(dihydrolipoyl)lysine. Reaction R02570. No gene is listed for this step.
6) Enzyme N6-(dihydrolipoyl)lysine => Enzyme N6-(lipoyl)lysine. Enzyme N6-(dihydrolipoyl)lysine + NAD+ <=> Enzyme N6-(lipoyl)lysine + NADH + H+ (R07618, EC 1.8.1.4). Catalysed by dihydrolipoyl dehydrogenase: PGTG_07188.
7) Succinyl-CoA <=> Succinate. GTP + Succinate + CoA <=> GDP + Orthophosphate + Succinyl-CoA (R00432, EC 6.2.1.4). Catalysed by succinyl-CoA synthetase alpha subunit: PGTG_00377; succinyl-CoA synthetase beta subunit: PGTG_05991. Alternatively: ITP + Succinate + CoA <=> IDP + Orthophosphate + Succinyl-CoA (R00727, EC 6.2.1.4). Catalysed by succinyl-CoA synthetase alpha subunit: PGTG_00377; succinyl-CoA synthetase beta subunit: PGTG_05991.
8) Succinate <=> Fumarate. Quinone + Succinate <=> Hydroquinone + Fumarate (R02164, EC 1.3.5.1). Catalysed by succinate dehydrogenase (ubiquinone) flavoprotein subunit: PGTG_10848; succinate dehydrogenase (ubiquinone) cytochrome b560 subunit: PGTG_02673; succinate dehydrogenase (ubiquinone) membrane anchor subunit: PGTG_10911.
9) Fumarate <=> (S)-Malate. (S)-Malate <=> Fumarate + H2O (R01082, EC 4.2.1.2). Catalysed by fumarate hydratase, class II: PGTG_07824.
10) (S)-Malate <=> Oxaloacetate. Reaction R00342 (PGTG_04865, PGTG_17218), as in step 6 of module M00012.

## Photorespiration (module M00532, partly present)
1) D-Ribulose 1,5-bisphosphate => 2-Phosphoglycolate + 3-Phospho-D-glycerate. Reaction R03140. No gene is listed for this step.
2) 2-Phosphoglycolate => Glycolate. Reaction R01334. No gene is listed for this step.
3) Glycolate + Oxygen => Glyoxylate + Hydrogen peroxide. Reaction R00475. No gene is listed for this step.
4) Hydrogen peroxide => Oxygen. 2 Hydrogen peroxide <=> Oxygen + 2 H2O (R00009, EC 1.11.1.6). Catalysed by catalase: PGTG_01221, PGTG_10338, PGTG_14885, PGTG_21662.
5) From the product of step 3: Glyoxylate + L-Glutamate => 2-Oxoglutarate + Glycine. Glycine + 2-Oxoglutarate <=> Glyoxylate + L-Glutamate (R00372, EC 2.6.1.44). Catalysed by alanine-glyoxylate transaminase / serine-glyoxylate transaminase / serine-pyruvate transaminase: PGTG_08279.
- Alternative to step 5: Glyoxylate => Glycine. L-Alanine + Glyoxylate <=> Pyruvate + Glycine (R00369, EC 2.6.1.44). Catalysed by alanine-glyoxylate transaminase / serine-glyoxylate transaminase / serine-pyruvate transaminase: PGTG_08279.
6) Glycine => L-Serine. 5,10-Methylenetetrahydrofolate + Glycine + H2O <=> Tetrahydrofolate + L-Serine (R00945, EC 2.1.2.1). Catalysed by glycine hydroxymethyltransferase: PGTG_05338, PGTG_09674.
7) L-Serine + Glyoxylate <=> Hydroxypyruvate + Glycine (R00588, EC 2.6.1.45). Catalysed by alanine-glyoxylate transaminase / serine-glyoxylate transaminase / serine-pyruvate transaminase: PGTG_08279.
8) Hydroxypyruvate => D-Glycerate. Reaction R01388 or R01392. No gene is listed for this step.
9) D-Glycerate => 3-Phospho-D-glycerate. ATP + D-Glycerate <=> ADP + 3-Phospho-D-glycerate (R01514, EC 2.7.1.31). Catalysed by D-glycerate 3-kinase: PGTG_13372.
10) From the product of step 7: Glycine => Ammonia. Reaction R01221 (PGTG_02587, PGTG_07188, PGTG_00028, PGTG_01148), as in step 4 of module M00621.

## Malonate semialdehyde pathway, propanoyl-CoA => acetyl-CoA (module M00013, partly present)
1) Propanoyl-CoA => Propenoyl-CoA. Propanoyl-CoA + Oxygen <=> Propenoyl-CoA + Hydrogen peroxide (R12356, EC 1.3.3.6). Catalysed by acyl-CoA oxidase: PGTG_00655, PGTG_06197.
2) Propenoyl-CoA => 3-Hydroxypropionyl-CoA. 3-Hydroxypropionyl-CoA <=> Propenoyl-CoA + H2O (R03045, EC 4.2.1.17, 4.2.1.-). Catalysed by enoyl-CoA hydratase: PGTG_08623; multifunctional beta-oxidation protein: PGTG_00507, PGTG_20464.
3) 3-Hydroxypropionyl-CoA => 3-Hydroxypropanoate. 3-Hydroxypropanoate + CoA <=> 3-Hydroxypropionyl-CoA + H2O (R03158, EC 3.1.2.4). Catalysed by 3-hydroxyisobutyryl-CoA hydrolase: PGTG_07395.
4) 3-Hydroxypropanoate => 3-Oxopropanoate. Reaction R01608. No gene is listed for this step.
5) 3-Oxopropanoate => Acetyl-CoA. 3-Oxopropanoate + CoA + NAD+ <=> Acetyl-CoA + CO2 + NADH + H+ (R00705, EC 1.2.1.18, 1.2.1.27). Catalysed by malonate-semialdehyde dehydrogenase (acetylating) / methylmalonate-semialdehyde dehydrogenase: PGTG_05046. Alternatively: 3-Oxopropanoate + CoA + NADP+ <=> Acetyl-CoA + CO2 + NADPH + H+ (R00706, EC 1.2.1.18). Catalysed by malonate-semialdehyde dehydrogenase (acetylating) / methylmalonate-semialdehyde dehydrogenase: PGTG_05046.

## Serine biosynthesis, glycerate-3P => serine (module M00020, partly present)
1) 3-Phospho-D-glycerate => 3-Phosphonooxypyruvate. 3-Phospho-D-glycerate + NAD+ <=> 3-Phosphonooxypyruvate + NADH + H+ (R01513, EC 1.1.1.95). Catalysed by D-3-phosphoglycerate dehydrogenase / 2-oxoglutarate reductase: PGTG_03737.
2) 3-Phosphonooxypyruvate => O-Phospho-L-serine. O-Phospho-L-serine + 2-Oxoglutarate <=> 3-Phosphonooxypyruvate + L-Glutamate (R04173, EC 2.6.1.52). Catalysed by phosphoserine aminotransferase: PGTG_04988.
3) O-Phospho-L-serine => L-Serine. Reaction R00582. No gene is listed for this step.

## C4-dicarboxylic acid cycle, phosphoenolpyruvate carboxykinase type (module M00170, partly present)
1) Phosphoenolpyruvate => Oxaloacetate. Reaction R00345. No gene is listed for this step.
2) Oxaloacetate <=> L-Aspartate. L-Aspartate + 2-Oxoglutarate <=> Oxaloacetate + L-Glutamate (R00355, EC 2.6.1.1). Catalysed by aspartate aminotransferase, cytoplasmic: PGTG_10702; aspartate aminotransferase, mitochondrial: PGTG_13064, PGTG_13065.
3) L-Aspartate <=> Oxaloacetate. Reaction R00355 (PGTG_10702, PGTG_13064, PGTG_13065), as in step 2 of module M00170.
4) Oxaloacetate => Phosphoenolpyruvate. ATP + Oxaloacetate <=> ADP + Phosphoenolpyruvate + CO2 (R00341, EC 4.1.1.49). Catalysed by phosphoenolpyruvate carboxykinase (ATP): PGTG_18873.

## Further reactions
- Crotonoyl-CoA <=> (S)-3-Hydroxybutanoyl-CoA. (S)-3-Hydroxybutanoyl-CoA <=> Crotonoyl-CoA + H2O (R03026, EC 4.2.1.17). Catalysed by enoyl-CoA hydratase: PGTG_08623.
- Acetoacetyl-CoA <=> Acetyl-CoA. 2 Acetyl-CoA <=> CoA + Acetoacetyl-CoA (R00238, EC 2.3.1.9). Catalysed by acetyl-CoA C-acetyltransferase: PGTG_16894.
- Pyruvate => Oxaloacetate. ATP + Pyruvate + HCO3- <=> ADP + Orthophosphate + Oxaloacetate (R00344, EC 6.4.1.1). Catalysed by pyruvate carboxylase: PGTG_13460.
- Pyruvate <=> L-Alanine. L-Alanine + 2-Oxoglutarate <=> Pyruvate + L-Glutamate (R00258, EC 2.6.1.2). Catalysed by alanine transaminase: PGTG_07510, PGTG_21892.
- Acetate => Acetyl-CoA. ATP + Acetate + CoA <=> AMP + Diphosphate + Acetyl-CoA (R00235, EC 6.2.1.1). Catalysed by acetyl-CoA synthetase: PGTG_00847.
- Glycerone => Glycerone phosphate. ATP + Glycerone <=> ADP + Glycerone phosphate (R01011, EC 2.7.1.29). Catalysed by triose/dihydroxyacetone kinase / FAD-AMP lyase (cyclizing): PGTG_15683.
- (S)-Malate <=> Pyruvate + CO2. (S)-Malate + NADP+ <=> Pyruvate + CO2 + NADPH + H+ (R00216, EC 1.1.1.40). Catalysed by malate dehydrogenase (oxaloacetate-decarboxylating)(NADP+): PGTG_00167.
- O-Acetyl-L-serine + Hydrogen sulfide => L-Cysteine. O-Acetyl-L-serine + Hydrogen sulfide <=> L-Cysteine + Acetate (R00897, EC 2.5.1.47). Catalysed by cysteine synthase: PGTG_07545, PGTG_10164.
- D-Ribose 5-phosphate <=> 5-Phospho-alpha-D-ribose 1-diphosphate. ATP + D-Ribose 5-phosphate <=> AMP + 5-Phospho-alpha-D-ribose 1-diphosphate (R01049, EC 2.7.6.1). Catalysed by ribose-phosphate pyrophosphokinase: PGTG_05022, PGTG_06559, PGTG_18679.
- 2-Methylcitrate => (Z)-But-2-ene-1,2,3-tricarboxylate. 2-Methylcitrate <=> (Z)-But-2-ene-1,2,3-tricarboxylate + H2O (R04424, EC 4.2.1.79). Catalysed by 2-methylcitrate dehydratase: PGTG_09115.
- Pyruvate => Acetyl-CoA. Pyruvate + CoA + NAD+ <=> Acetyl-CoA + CO2 + NADH + H+ (R00209, EC 1.2.1.104). Catalysed by pyruvate dehydrogenase E1 component subunit alpha: PGTG_12856; dihydrolipoyl dehydrogenase: PGTG_07188; pyruvate dehydrogenase E2 component (dihydrolipoyllysine-residue acetyltransferase): PGTG_13026, PGTG_18746.
- Butanoyl-CoA => Crotonoyl-CoA. Butanoyl-CoA + FAD <=> FADH2 + Crotonoyl-CoA (R01175, EC 1.3.3.6). Catalysed by acyl-CoA oxidase: PGTG_00655, PGTG_06197.
- (S)-3-Hydroxybutanoyl-CoA <=> Acetoacetyl-CoA. (S)-3-Hydroxybutanoyl-CoA + NADP+ <=> Acetoacetyl-CoA + NADPH + H+ (R01976, EC 1.1.1.157). Catalysed by 3-hydroxybutyryl-CoA dehydrogenase: PGTG_18721.
- 2-Oxoglutarate => Succinyl-CoA. 2-Oxoglutarate + CoA + NAD+ <=> Succinyl-CoA + CO2 + NADH + H+ (R08549, EC 1.2.1.105). Catalysed by 2-oxoglutarate dehydrogenase E1 component: PGTG_02140; dihydrolipoyl dehydrogenase: PGTG_07188.
- alpha-D-Glucose 6-phosphate <=> beta-D-Fructose 6-phosphate (R02740, EC 5.3.1.9). Catalysed by glucose-6-phosphate isomerase: PGTG_07534.
- L-Serine => Ammonia + Pyruvate. L-Serine <=> Pyruvate + Ammonia (R00220, EC 4.3.1.19). Catalysed by threonine dehydratase: PGTG_01359.
- Formaldehyde => Formate. S-(Hydroxymethyl)glutathione + NAD+ <=> S-Formylglutathione + NADH + H+ (R06983, EC 1.1.1.284). Catalysed by S-(hydroxymethyl)glutathione dehydrogenase / alcohol dehydrogenase: PGTG_05657.

## Modules complete in this genome
- Citrate cycle, first carbon oxidation, oxaloacetate => 2-oxoglutarate (M00010)
- Glyoxylate cycle (M00012)
- Glycolysis, core module involving three-carbon compounds (M00002)
- PRPP biosynthesis, ribose-5P => PRPP (M00005)
- Pentose phosphate pathway, oxidative phase, glucose-6P => ribulose-5P (M00006)
- Glycolysis (Embden-Meyerhof pathway), glucose => pyruvate (M00001)
- Glycine cleavage system (M00621)
